C_reinhardtii_iCre1355_auto (ankueken/network_reduction_by_balanced_complexes): Arginine and proline metabolism;Urea cycle and metabolism of amino groups
Organism: an organism or community that the file does not name
4 reactions.
The model file names no subsystems; reactions are grouped by the subsystem or pathway that their identifiers have in BiGG, VMH, KEGG or MetaCyc, so a group may be only a fragment of its pathway.

1. Ornithine carbamoyltransferase (OCT_f), EC 2.1.3.3
   Carbamoyl phosphate + Ornithine -> L-Citrulline + Phosphate  (cytosol)

2. Ornithine carbamoyltransferase (OCT_b), EC 2.1.3.3
   L-Citrulline + Phosphate -> Carbamoyl phosphate + Ornithine  (cytosol)

3. Ornithine carbamoyltransferase, mitochondrial (OCTm_f), EC 2.1.3.3
   Carbamoyl phosphate + Ornithine -> L-Citrulline + Phosphate  (mitochondrion)

4. Ornithine carbamoyltransferase, mitochondrial (OCTm_b), EC 2.1.3.3
   L-Citrulline + Phosphate -> Carbamoyl phosphate + Ornithine  (mitochondrion)